One subsystem of 1882761.0 (lanl/friendlyNets), a genome-scale metabolic model of Bacillus sp. OK048: 3 reactions.
The model file names no subsystems; reactions are grouped by the subsystem or pathway that their identifiers have in BiGG, VMH, KEGG or MetaCyc, so a group may be only a fragment of its pathway.

1. RXN-9277, EC 1.14.13.-
   NADPH + O2 + H+ + 3-Octaprenyl-4-hydroxybenzoate => 3,4-dihydroxy-5-all-trans-octaprenylbenzoate + H2O + NADP  (cytosol)

2. 3-octaprenyl-4,5-dihydroxybenzoate methyltransferase, EC 2.1.1.114
   S-Adenosyl-L-methionine + 3,4-dihydroxy-5-all-trans-octaprenylbenzoate => S-Adenosyl-homocysteine + H+ + 3-(3,7,11,15,19,23-octamethyltetracosa-2,6,10,14,18,22-hexaenyl) -4-hydroxy-5-methoxy-benzoic acid  (cytosol)

3. RXN-9283, EC 4.1.1.-
   3-(3,7,11,15,19,23-octamethyltetracosa-2,6,10,14,18,22-hexaenyl) -4-hydroxy-5-methoxy-benzoic acid + H+ => CO2 + 2-Octaprenyl-6-methoxyphenol  (cytosol)

Subsystem: ubiquinol-8 biosynthesis (eukaryotic)